Glycerophospholipid metabolism in Dorea formicigenerans ATCC 27755 (part 1 of 2)
Subsystem of AGORA2 Dorea formicigenerans ATCC 27755, a genome-scale metabolic model of Dorea formicigenerans ATCC 27755, version 2.01. It holds 175 reactions and 21 genes.

1. 14-methyl-hexa-decanoyl-ACP[acyl-carrier-protein] transferase, EC 2.3.1.180
   14-methyl-hexa-decanoyl-ACP + Coenzyme A ⇌ acyl carrier protein + fa12coa,Anteiso-C17:0 CoA Anteisoheptadecanoyl-CoA  (cytosol)
   Genes: g.1356.peg.893
   MetaNetX MNXR53361

2. 2-methylbutanoyl-CoA[acyl-carrier-protein] transferase, EC 2.3.1.180
   2-methylbutanoyl-CoA(4-) + acyl carrier protein ⇌ 2-methylbutanoyl-ACP,2-methylbutyryl-ACP + Coenzyme A  (cytosol)
   Genes: g.1356.peg.893
   MetaNetX MNXR53357

3. 12-methyl-tetra-decanoyl-ACP[acyl-carrier-protein] transferase, EC 2.3.1.180
   12-methyl-tetra-decanoyl-ACP + Coenzyme A ⇌ acyl carrier protein + fa4coa,Anteiso-C15:0 CoA Anteisopentadecanoyl-CoA  (cytosol)
   Genes: g.1356.peg.893
   MetaNetX MNXR53360

4. 2-methylpropionyl-CoA[acyl-carrier-protein] transferase, EC 2.3.1.180
   acyl carrier protein + isobutyryl-CoA(4-) ⇌ 2-methylpropionyl-ACP,isobutyryl-ACP + Coenzyme A  (cytosol)
   Genes: g.1356.peg.893
   MetaNetX MNXR53359

5. 14-methyl-pentadecanoyl-ACP[acyl-carrier-protein] transferase, EC 2.3.1.180
   14-methyl-pentadecanoyl-ACP + Coenzyme A ⇌ acyl carrier protein + fa6coa,Iso-C16:0 CoA Isohexadecanoyl-CoA  (cytosol)
   Genes: g.1356.peg.893
   MetaNetX MNXR53365

6. 15-methyl-hexa-decanoyl-ACP[acyl-carrier-protein] transferase, EC 2.3.1.180
   15-methyl-hexa-decanoyl-ACP + Coenzyme A ⇌ acyl carrier protein + fa11coa, Iso-C17:0 CoA Isoheptadecanoyl-CoA  (cytosol)
   Genes: g.1356.peg.893
   MetaNetX MNXR53363

7. 13-methyl-tetra-decanoyl-ACP[acyl-carrier-protein] transferase, EC 2.3.1.180
   13-methyl-tetra-decanoyl-ACP + Coenzyme A ⇌ acyl carrier protein + fa3coa,Iso-C15:0 CoA Isopentadecanoyl-CoA  (cytosol)
   Genes: g.1356.peg.893
   MetaNetX MNXR53362

8. 12-methyl-tridecanoyl-ACP[acyl-carrier-protein] transferase, EC 2.3.1.180
   12-methyl-tridecanoyl-ACP + Coenzyme A ⇌ acyl carrier protein + fa1coa,Iso-C14:0 CoA Isotetradecanoyl-CoA  (cytosol)
   Genes: g.1356.peg.893
   MetaNetX MNXR53364

9. 3-methylbutanoyl-CoA[acyl-carrier-protein] transferase, EC 2.3.1.180
   acyl carrier protein + Isovaleryl-CoA ⇌ 3-methylbutanoyl-ACP,isovaleryl-ACP + Coenzyme A  (cytosol)
   Genes: g.1356.peg.893
   MetaNetX MNXR53358

10. hexadecanoyl-ACP[acyl-carrier-protein] transferase, EC 2.3.1.180
   Coenzyme A + Palmitoyl-ACP (n-C16:0ACP) ⇌ acyl carrier protein + Palmitoyl-CoA (n-C16:0CoA)  (cytosol)
   Genes: g.1356.peg.893
   MetaNetX MNXR78083

11. stearyl-ACP[acyl-carrier-protein] transferase, EC 2.3.1.180
   Coenzyme A + Octadecanoyl-ACP (n-C18:0ACP) ⇌ acyl carrier protein + Stearoyl-CoA (n-C18:0CoA)  (cytosol)
   Genes: g.1356.peg.893
   MetaNetX MNXR53368

12. tetradecanoyl-ACP[acyl-carrier-protein] transferase, EC 2.3.1.180
   Coenzyme A + Myristoyl-ACP (n-C14:0ACP) ⇌ acyl carrier protein + Tetradecanoyl-CoA (n-C14:0CoA)  (cytosol)
   Genes: g.1356.peg.893
   MetaNetX MNXR53366

13. myristoyl-1-acylglycerol-3-phosphate O-acyltransferase, EC 2.3.1.51
   1-tetradecanoyl-sn-glycerol 3-phosphate + Tetradecanoyl-CoA (n-C14:0CoA) → Coenzyme A + 1,2-ditetradecanoyl-sn-glycerol 3-phosphate  (cytosol)
   Genes: g.1356.peg.10 or g.1356.peg.1081
   MetaNetX MNXR94333

14. CDP-diacylglycerol synthetase (n-C14:0), EC 2.7.7.41
   CTP + proton + 1,2-ditetradecanoyl-sn-glycerol 3-phosphate → CDP-1,2-ditetradecanoylglycerol + Diphosphate  (cytosol)
   Genes: g.1356.peg.2249
   MetaNetX MNXR82152

15. Phosphatidylglycerol synthase (n-C14:0), EC 2.7.8.5
   CDP-1,2-ditetradecanoylglycerol + Glycerol 3-phosphate → CMP + proton + Phosphatidylglycerophosphate (ditetradecanoyl, n-C14:0)  (cytosol)
   Genes: g.1356.peg.2538 or g.1356.peg.1274
   MetaNetX MNXR69693

16. Phosphatidylserine syntase (n-C14:0), EC 2.7.8.8
   CDP-1,2-ditetradecanoylglycerol + L-serine → CMP + proton + phosphatidylserine (ditetradecanoyl, n-C14:0)  (cytosol)
   Genes: g.1356.peg.1503
   MetaNetX MNXR69813

17. Phosphatidylserine decarboxylase (n-C14:0), EC 4.1.1.65
   proton + phosphatidylserine (ditetradecanoyl, n-C14:0) → Carbon dioxide + phosphatidylethanolamine (ditetradecanoyl, n-C14:0)  (cytosol)
   Genes: g.1356.peg.1423
   MetaNetX MNXR69802

18. stearoyl-1-acylglycerol-3-phosphate O-acyltransferase, EC 2.3.1.51
   1-octadecanoyl-sn-glycerol 3-phosphate + Stearoyl-CoA (n-C18:0CoA) → Coenzyme A + 1,2-dioctadecanoyl-sn-glycerol 3-phosphate  (cytosol)
   Genes: g.1356.peg.10 or g.1356.peg.1081
   MetaNetX MNXR94334

19. CDP-diacylglycerol synthetase (n-C18:0), EC 2.7.7.41
   CTP + proton + 1,2-dioctadecanoyl-sn-glycerol 3-phosphate → CDP-1,2-dioctadecanoylglycerol + Diphosphate  (cytosol)
   Genes: g.1356.peg.2249
   MetaNetX MNXR82154

20. Phosphatidylglycerol synthase (n-C18:0), EC 2.7.8.5
   CDP-1,2-dioctadecanoylglycerol + Glycerol 3-phosphate → CMP + proton + Phosphatidylglycerophosphate (dioctadecanoyl, n-C18:0)  (cytosol)
   Genes: g.1356.peg.2538 or g.1356.peg.1274
   MetaNetX MNXR69698

21. phosphatidylglycerol phosphate phosphatase (n-C18:0), EC 3.1.3.27
   Water + Phosphatidylglycerophosphate (dioctadecanoyl, n-C18:0) → Phosphatidylglycerol (dioctadecanoyl, n-C18:0) + hydrogenphosphate  (cytosol)
   MetaNetX MNXR69686

22. stearoyl-cardiolipin synthase, EC 2.7.8.-
   2 Phosphatidylglycerol (dioctadecanoyl, n-C18:0) ⇌ cardiolipin (tetraoctadecanoyl, n-C18:0) + Glycerol  (cytosol)
   Genes: g.1356.peg.1296 or g.1356.peg.276
   MetaNetX MNXR80555

23. myristoyl-cardiolipin synthase, EC 2.7.8.-
   2 Phosphatidylglycerol (ditetradecanoyl, n-C14:0) ⇌ cardiolipin (tetratetradecanoyl, n-C14:0) + Glycerol  (cytosol)
   Genes: g.1356.peg.1296 or g.1356.peg.276
   MetaNetX MNXR94338

24. palmitoyl-cardiolipin synthase, EC 2.7.8.-
   2 Phosphatidylglycerol (dihexadecanoyl, n-C16:0) ⇌ cardiolipin (tetrahexadecanoyl, n-C16:0) + Glycerol  (cytosol)
   Genes: g.1356.peg.276 or g.1356.peg.1296
   MetaNetX MNXR80553

25. anteisopentadecanoyl-cardiolipin synthase, EC 2.7.8.-
   2 Phosphatidylglycerol (12-methyl-tetradecanoyl, anteiso-C15) ⇌ cardiolipin (12-methyl-tetradecanoyl, anteiso-C15) + Glycerol  (cytosol)
   Genes: g.1356.peg.276 or g.1356.peg.1296
   MetaNetX MNXR80560

26. anteisoheptadecanoyl-cardiolipin synthase, EC 2.7.8.-
   2 Phosphatidylglycerol (14-methyl-hexadecanoyl, anteiso-C17) ⇌ cardiolipin (14-methyl-hexadecanoyl, anteiso-C17) + Glycerol  (cytosol)
   Genes: g.1356.peg.1296 or g.1356.peg.276
   MetaNetX MNXR80557

27. isotetradecanoyl-cardiolipin synthase, EC 2.7.8.-
   2 Phosphatidylglycerol (12-methyltridecanoyl, iso-C14) ⇌ cardiolipin (12-methyl-tridecanoyl, iso-C14) + Glycerol  (cytosol)
   Genes: g.1356.peg.276 or g.1356.peg.1296
   MetaNetX MNXR80558

28. isopentadecanoyl-cardiolipin synthase, EC 2.7.8.-
   2 Phosphatidylglycerol (13-methyltetradecanoyl, iso-C15) ⇌ cardiolipin (13-methyl-tetradecanoyl, iso-C15) + Glycerol  (cytosol)
   Genes: g.1356.peg.276 or g.1356.peg.1296
   MetaNetX MNXR80559

29. isohexadecanoyl-cardiolipin synthase, EC 2.7.8.-
   2 Phosphatidylglycerol (14-methylpentadecanoyl, iso-C16) ⇌ cardiolipin (14-methyl-pentadecanoyl, iso-C16) + Glycerol  (cytosol)
   Genes: g.1356.peg.1296 or g.1356.peg.276
   MetaNetX MNXR80561

30. isoheptadecanoyl-cardiolipin synthase, EC 2.7.8.-
   2 Phosphatidylglycerol (15-methyl-hexadecanoyl, iso-C17) ⇌ cardiolipin (15-methyl-hexadecanoyl, iso-C17) + Glycerol  (cytosol)
   Genes: g.1356.peg.276 or g.1356.peg.1296
   MetaNetX MNXR80556

31. Glycerol Kinase, EC 2.7.1.30
   ATP + Glycerol → ADP + Glycerol 3-phosphate + proton  (cytosol)
   Genes: g.1356.peg.1448
   Rhea 21647; KEGG R00847; MetaNetX MNXR100348

32. glycerol-3-phosphate acyltransferase (C12:0), EC 2.3.1.15
   Dodecanoyl-ACP (n-C12:0ACP) + Glycerol 3-phosphate → 1-acyl-sn-glycerol 3-phosphate(2-) + acyl carrier protein  (cytosol)
   Genes: g.1356.peg.2582 and g.1356.peg.494
   MetaNetX MNXR55513

33. 1-tetradecanoyl-sn-glycerol 3-phosphate O-acyltransferase (n-C12:0), EC 2.3.1.51
   1-acyl-sn-glycerol 3-phosphate(2-) + Dodecanoyl-ACP (n-C12:0ACP) → acyl carrier protein + 1,2-didodecanoyl-sn-glycerol 3-phosphate  (cytosol)
   Genes: g.1356.peg.10 or g.1356.peg.1081
   MetaNetX MNXR68311

34. CDP-diacylglycerol synthetase (n-C12:0), EC 2.7.7.41
   CTP + proton + 1,2-didodecanoyl-sn-glycerol 3-phosphate → CDP-1,2-didodecanoylglycerol + Diphosphate  (cytosol)
   Genes: g.1356.peg.2249
   MetaNetX MNXR68647

35. Phosphatidylglycerol synthase (n-C12:0), EC 2.7.8.5
   CDP-1,2-didodecanoylglycerol + Glycerol 3-phosphate → CMP + proton + Phosphatidylglycerophosphate (didodecanoyl, n-C12:0)  (cytosol)
   Genes: g.1356.peg.2538 or g.1356.peg.1274
   MetaNetX MNXR69692

36. Phosphatidylserine syntase (n-C12:0), EC 2.7.8.8
   CDP-1,2-didodecanoylglycerol + L-serine → CMP + proton + phosphatidylserine (didodecanoyl, n-C12:0)  (cytosol)
   Genes: g.1356.peg.1503
   MetaNetX MNXR69812

37. Phosphatidylserine decarboxylase (n-C12:0), EC 4.1.1.65
   proton + phosphatidylserine (didodecanoyl, n-C12:0) → Carbon dioxide + phosphatidylethanolamine (didodecanoyl, n-C12:0)  (cytosol)
   Genes: g.1356.peg.1423
   MetaNetX MNXR84034

38. Lysophospholipase L1 (2-acylglycerophosphotidate, n-C12:0), EC 3.1.1.5
   1-acyl-sn-glycerol 3-phosphate(2-) + Water → laurate + Glycerol 3-phosphate + proton  (cytosol)
   Genes: g.1356.peg.1613 or g.1356.peg.2579
   MetaNetX MNXR3269

39. glycerol-3-phosphate acyltransferase (C14:0), EC 2.3.1.15
   Glycerol 3-phosphate + Myristoyl-ACP (n-C14:0ACP) → 1-tetradecanoyl-sn-glycerol 3-phosphate + acyl carrier protein  (cytosol)
   Genes: g.1356.peg.494 and g.1356.peg.2582
   MetaNetX MNXR69065

40. 1-tetradecanoyl-sn-glycerol 3-phosphate O-acyltransferase (n-C14:0), EC 2.3.1.51
   1-tetradecanoyl-sn-glycerol 3-phosphate + Myristoyl-ACP (n-C14:0ACP) → acyl carrier protein + 1,2-ditetradecanoyl-sn-glycerol 3-phosphate  (cytosol)
   Genes: g.1356.peg.10 or g.1356.peg.1081
   MetaNetX MNXR81582

41. Lysophospholipase L1 (2-acylglycerophosphotidate, n-C14:0), EC 3.1.1.5
   1-tetradecanoyl-sn-glycerol 3-phosphate + Water → Glycerol 3-phosphate + proton + tetradecanoate (n-C14:0)  (cytosol)
   Genes: g.1356.peg.1613 or g.1356.peg.2579
   MetaNetX MNXR3270

42. glycerol-3-phosphate acyltransferase (C14:1), EC 2.3.1.15
   Glycerol 3-phosphate + cis-tetradec-7-enoyl-[acyl-carrier protein] (n-C14:1) → 1-tetradec-7-enoyl-sn-glycerol 3-phosphate + acyl carrier protein  (cytosol)
   Genes: g.1356.peg.2582 and g.1356.peg.494
   MetaNetX MNXR69066

43. 1-tetradec-7-enoyl-sn-glycerol 3-phosphate O-acyltransferase (n-C14:1), EC 2.3.1.51
   1-tetradec-7-enoyl-sn-glycerol 3-phosphate + cis-tetradec-7-enoyl-[acyl-carrier protein] (n-C14:1) → acyl carrier protein + 1,2-ditetradec-7-enoyl-sn-glycerol 3-phosphate  (cytosol)
   Genes: g.1356.peg.10 or g.1356.peg.1081
   MetaNetX MNXR68313

44. CDP-diacylglycerol synthetase (n-C14:1), EC 2.7.7.41
   CTP + proton + 1,2-ditetradec-7-enoyl-sn-glycerol 3-phosphate → CDP-1,2-ditetradec-7-enoylglycerol + Diphosphate  (cytosol)
   Genes: g.1356.peg.2249
   MetaNetX MNXR68649

45. Phosphatidylglycerol synthase (n-C14:1), EC 2.7.8.5
   CDP-1,2-ditetradec-7-enoylglycerol + Glycerol 3-phosphate → CMP + proton + Phosphatidylglycerophosphate (ditetradec-7-enoyl, n-C14:1)  (cytosol)
   Genes: g.1356.peg.2538 or g.1356.peg.1274
   MetaNetX MNXR69694

46. Phosphatidylserine syntase (n-C14:1), EC 2.7.8.8
   CDP-1,2-ditetradec-7-enoylglycerol + L-serine → CMP + proton + phosphatidylserine (ditetradec-7-enoyl, n-C14:1)  (cytosol)
   Genes: g.1356.peg.1503
   MetaNetX MNXR69814

47. Phosphatidylserine decarboxylase (n-C14:1), EC 4.1.1.65
   proton + phosphatidylserine (ditetradec-7-enoyl, n-C14:1) → Carbon dioxide + phosphatidylethanolamine (ditetradec-7-enoyl, n-C14:1)  (cytosol)
   Genes: g.1356.peg.1423
   MetaNetX MNXR94266

48. Lysophospholipase L1 (2-acylglycerophosphotidate, n-C14:1), EC 3.1.1.5
   1-tetradec-7-enoyl-sn-glycerol 3-phosphate + Water → Glycerol 3-phosphate + proton + tetradecenoate (n-C14:1)  (cytosol)
   Genes: g.1356.peg.1613 or g.1356.peg.2579
   MetaNetX MNXR69333

49. glycerol-3-phosphate acyltransferase (C16:0), EC 2.3.1.15
   Glycerol 3-phosphate + Palmitoyl-ACP (n-C16:0ACP) → 1-hexadecanoyl-sn-glycerol 3-phosphate + acyl carrier protein  (cytosol)
   Genes: g.1356.peg.494 and g.1356.peg.2582
   MetaNetX MNXR69067

50. palmitoyl-1-acylglycerol-3-phosphate O-acyltransferase, EC 2.3.1.51
   1-hexadecanoyl-sn-glycerol 3-phosphate + Palmitoyl-CoA (n-C16:0CoA) → Coenzyme A + 1,2-dihexadecanoyl-sn-glycerol 3-phosphate  (cytosol)
   Genes: g.1356.peg.1081 or g.1356.peg.10
   MetaNetX MNXR94332

51. CDP-diacylglycerol synthetase (n-C16:0), EC 2.7.7.41
   CTP + proton + 1,2-dihexadecanoyl-sn-glycerol 3-phosphate → CDP-1,2-dihexadecanoylglycerol + Diphosphate  (cytosol)
   Genes: g.1356.peg.2249
   MetaNetX MNXR82153

52. Phosphatidylglycerol synthase (n-C16:0), EC 2.7.8.5
   CDP-1,2-dihexadecanoylglycerol + Glycerol 3-phosphate → CMP + proton + Phosphatidylglycerophosphate (dihexadecanoyl, n-C16:0)  (cytosol)
   Genes: g.1356.peg.2538 or g.1356.peg.1274
   MetaNetX MNXR69695

53. Phosphatidylserine syntase (n-C16:0), EC 2.7.8.8
   CDP-1,2-dihexadecanoylglycerol + L-serine → CMP + proton + phosphatidylserine (dihexadecanoyl, n-C16:0)  (cytosol)
   Genes: g.1356.peg.1503
   MetaNetX MNXR69815

54. Phosphatidylserine decarboxylase (n-C16:0), EC 4.1.1.65
   proton + phosphatidylserine (dihexadecanoyl, n-C16:0) → Carbon dioxide + phosphatidylethanolamine (dihexadecanoyl, n-C16:0)  (cytosol)
   Genes: g.1356.peg.1423
   MetaNetX MNXR69804

55. 1-hexadecanoyl-sn-glycerol 3-phosphate O-acyltransferase (n-C16:0), EC 2.3.1.51
   1-hexadecanoyl-sn-glycerol 3-phosphate + Palmitoyl-ACP (n-C16:0ACP) → acyl carrier protein + 1,2-dihexadecanoyl-sn-glycerol 3-phosphate  (cytosol)
   Genes: g.1356.peg.1081 or g.1356.peg.10
   MetaNetX MNXR81583

56. Lysophospholipase L1 (2-acylglycerophosphotidate, n-C16:0), EC 3.1.1.5
   1-hexadecanoyl-sn-glycerol 3-phosphate + Water → Glycerol 3-phosphate + proton + Hexadecanoate (n-C16:0)  (cytosol)
   Genes: g.1356.peg.1613 or g.1356.peg.2579
   MetaNetX MNXR69334

57. glycerol-3-phosphate acyltransferase (C16:1), EC 2.3.1.15
   Glycerol 3-phosphate + cis-hexadec-9-enoyl-[acyl-carrier protein] (n-C16:1) → 1-hexadec-9-enoyl-sn-glycerol 3-phosphate + acyl carrier protein  (cytosol)
   Genes: g.1356.peg.2582 and g.1356.peg.494
   MetaNetX MNXR82925

58. 1-hexadec-7-enoyl-sn-glycerol 3-phosphate O-acyltransferase (n-C16:1), EC 2.3.1.51
   1-hexadec-9-enoyl-sn-glycerol 3-phosphate + cis-hexadec-9-enoyl-[acyl-carrier protein] (n-C16:1) → acyl carrier protein + 1,2-dihexadec-9-enoyl-sn-glycerol 3-phosphate  (cytosol)
   Genes: g.1356.peg.1081 or g.1356.peg.10
   MetaNetX MNXR81585

59. CDP-diacylglycerol synthetase (n-C16:1), EC 2.7.7.41
   CTP + proton + 1,2-dihexadec-9-enoyl-sn-glycerol 3-phosphate → CDP-1,2-dihexadec-9-enoylglycerol + Diphosphate  (cytosol)
   Genes: g.1356.peg.2249
   MetaNetX MNXR68652

60. Phosphatidylglycerol synthase (n-C16:1), EC 2.7.8.5
   CDP-1,2-dihexadec-9-enoylglycerol + Glycerol 3-phosphate → CMP + proton + Phosphatidylglycerophosphate (dihexadec-9-enoyl, n-C16:1)  (cytosol)
   Genes: g.1356.peg.1274 or g.1356.peg.2538
   MetaNetX MNXR69697

61. Phosphatidylserine syntase (n-C16:1), EC 2.7.8.8
   CDP-1,2-dihexadec-9-enoylglycerol + L-serine → CMP + proton + phosphatidylserine (dihexadec-9-enoyl, n-C16:1)  (cytosol)
   Genes: g.1356.peg.1503
   MetaNetX MNXR69816

62. Phosphatidylserine decarboxylase (n-C16:1), EC 4.1.1.65
   proton + phosphatidylserine (dihexadec-9-enoyl, n-C16:1) → Carbon dioxide + phosphatidylethanolamine (dihexadec-9enoyl, n-C16:1)  (cytosol)
   Genes: g.1356.peg.1423
   MetaNetX MNXR84036

63. Lysophospholipase L1 (2-acylglycerophosphotidate, n-C16:1), EC 3.1.1.5
   1-hexadec-9-enoyl-sn-glycerol 3-phosphate + Water → Glycerol 3-phosphate + proton + Hexadecenoate (n-C16:1)  (cytosol)
   Genes: g.1356.peg.2579 or g.1356.peg.1613
   MetaNetX MNXR80380

64. glycerol-3-phosphate acyltransferase (C18:0), EC 2.3.1.15
   Glycerol 3-phosphate + Octadecanoyl-ACP (n-C18:0ACP) → 1-octadecanoyl-sn-glycerol 3-phosphate + acyl carrier protein  (cytosol)
   Genes: g.1356.peg.2582 and g.1356.peg.494
   MetaNetX MNXR82926

65. 1-octadecanoyl-sn-glycerol 3-phosphate O-acyltransferase (n-C18:0), EC 2.3.1.51
   1-octadecanoyl-sn-glycerol 3-phosphate + Octadecanoyl-ACP (n-C18:0ACP) → acyl carrier protein + 1,2-dioctadecanoyl-sn-glycerol 3-phosphate  (cytosol)
   Genes: g.1356.peg.10 or g.1356.peg.1081
   MetaNetX MNXR81586

66. Phosphatidate phosphatase (n-C18:0), EC 3.1.3.4
   Water + 1,2-dioctadecanoyl-sn-glycerol 3-phosphate → 1,2-Diacyl-sn-glycerol (dioctadecanoyl, n-C18:0) + hydrogenphosphate  (cytosol)
   MetaNetX MNXR94236

67. diacylglycerol kinase (n-C18:0), EC 2.7.1.107
   1,2-Diacyl-sn-glycerol (dioctadecanoyl, n-C18:0) + ATP → ADP + proton + 1,2-dioctadecanoyl-sn-glycerol 3-phosphate  (cytosol)
   Genes: g.1356.peg.1461
   MetaNetX MNXR94183

68. Lysophospholipase L1 (2-acylglycerophosphotidate, n-C18:0), EC 3.1.1.5
   1-octadecanoyl-sn-glycerol 3-phosphate + Water → Glycerol 3-phosphate + proton + octadecanoate (n-C18:0)  (cytosol)
   Genes: g.1356.peg.1613 or g.1356.peg.2579
   MetaNetX MNXR69336

69. glycerol-3-phosphate acyltransferase (C18:1), EC 2.3.1.15
   Glycerol 3-phosphate + cis-octadec-11-enoyl-[acyl-carrier protein] (n-C18:1) → 1-octadec-11-enoyl-sn-glycerol 3-phosphate + acyl carrier protein  (cytosol)
   Genes: g.1356.peg.2582 and g.1356.peg.494
   MetaNetX MNXR82928

70. 1-octadec-7-enoyl-sn-glycerol 3-phosphate O-acyltransferase (n-C18:1), EC 2.3.1.51
   1-octadec-11-enoyl-sn-glycerol 3-phosphate + cis-octadec-11-enoyl-[acyl-carrier protein] (n-C18:1) → acyl carrier protein + 1,2-dioctadec-11-enoyl-sn-glycerol 3-phosphate  (cytosol)
   Genes: g.1356.peg.1081 or g.1356.peg.10
   MetaNetX MNXR81588

71. CDP-diacylglycerol synthetase (n-C18:1), EC 2.7.7.41
   CTP + proton + 1,2-dioctadec-11-enoyl-sn-glycerol 3-phosphate → CDP-1,2-dioctadec-11-enoylglycerol + Diphosphate  (cytosol)
   Genes: g.1356.peg.2249
   MetaNetX MNXR68654

72. Phosphatidylglycerol synthase (n-C18:1), EC 2.7.8.5
   CDP-1,2-dioctadec-11-enoylglycerol + Glycerol 3-phosphate → CMP + proton + Phosphatidylglycerophosphate (dioctadec-11-enoyl, n-C18:1)  (cytosol)
   Genes: g.1356.peg.1274 or g.1356.peg.2538
   MetaNetX MNXR69699

73. Phosphatidylserine syntase (n-C18:1), EC 2.7.8.8
   CDP-1,2-dioctadec-11-enoylglycerol + L-serine → CMP + proton + phosphatidylserine (dioctadec-11-enoyl, n-C18:1)  (cytosol)
   Genes: g.1356.peg.1503
   MetaNetX MNXR69818

74. Phosphatidylserine decarboxylase (n-C18:1), EC 4.1.1.65
   proton + phosphatidylserine (dioctadec-11-enoyl, n-C18:1) → Carbon dioxide + phosphatidylethanolamine (dioctadec-11-enoyl, n-C18:1)  (cytosol)
   Genes: g.1356.peg.1423
   MetaNetX MNXR69807

75. Lysophospholipase L1 (2-acylglycerophosphotidate, n-C18:1), EC 3.1.1.5
   1-octadec-11-enoyl-sn-glycerol 3-phosphate + Water → Glycerol 3-phosphate + proton + octadecenoate (n-C18:1)  (cytosol)
   Genes: g.1356.peg.1613 or g.1356.peg.2579
   MetaNetX MNXR69337

76. anteisopentadecanoyl-glycerol-3-phosphate O-acyltransferase, EC 2.3.1.15
   fa4coa,Anteiso-C15:0 CoA Anteisopentadecanoyl-CoA + Glycerol 3-phosphate + proton → 1-anteisopentadecanoyl-sn-glycerol 3-phosphate (12-methyl-tetradecanoyl, anteiso-C15) + Coenzyme A  (cytosol)
   Genes: g.1356.peg.2582 and g.1356.peg.494
   MetaNetX MNXR28666

77. anteisopentadecanoyl-1-acylglycerol-3-phosphate O-acyltransferase, EC 2.3.1.51
   1-anteisopentadecanoyl-sn-glycerol 3-phosphate (12-methyl-tetradecanoyl, anteiso-C15) + fa4coa,Anteiso-C15:0 CoA Anteisopentadecanoyl-CoA → Coenzyme A + proton + 1,2-dianteisopentadecanoyl-sn-glycerol 3-phosphate (12-methyl-tetradecanoyl, anteiso-C15)  (cytosol)
   Genes: g.1356.peg.10 or g.1356.peg.1081
   MetaNetX MNXR28675

78. anteisopentadecanoyl-phosphatidate cytidylyltransferase, EC 2.7.7.41
   CTP + proton + 1,2-dianteisopentadecanoyl-sn-glycerol 3-phosphate (12-methyl-tetradecanoyl, anteiso-C15) → CDP-1,2-dianteisopentadecanoylglycerol (12-methyl-tetradecanoyl, anteiso-C15) + Diphosphate  (cytosol)
   Genes: g.1356.peg.2249
   MetaNetX MNXR80505

79. anteisopentadecanoyl-CDPdiacylglycerolsn-glycerol-3-phosphate 3-phosphatidyltransferase, EC 2.7.8.5
   CDP-1,2-dianteisopentadecanoylglycerol (12-methyl-tetradecanoyl, anteiso-C15) + Glycerol 3-phosphate → CMP + proton + Phosphatidylglycerophosphate (12-methyl-tetradecanoyl, anteiso-C15)  (cytosol)
   Genes: g.1356.peg.2538 or g.1356.peg.1274
   MetaNetX MNXR28720

80. anteisopentadecanoyl-CDPdiacylglycerol-serine O-phosphatidyltransferase, EC 2.7.8.8
   CDP-1,2-dianteisopentadecanoylglycerol (12-methyl-tetradecanoyl, anteiso-C15) + L-serine → CMP + proton + Phosphatidylserine (12-methyl-tetradecanoyl, anteiso-C15)  (cytosol)
   Genes: g.1356.peg.1503
   MetaNetX MNXR28687

81. anteisopentadecanoyl-phosphatidylserine decarboxylase, EC 4.1.1.65
   proton + Phosphatidylserine (12-methyl-tetradecanoyl, anteiso-C15) → Carbon dioxide + Phosphatidylethanolamine (12-methyl-tetradecanoyl, anteiso-C15)  (cytosol)
   Genes: g.1356.peg.1423
   MetaNetX MNXR28693

82. anteisoheptadecanoyl-glycerol-3-phosphate O-acyltransferase, EC 2.3.1.15
   fa12coa,Anteiso-C17:0 CoA Anteisoheptadecanoyl-CoA + Glycerol 3-phosphate → 1-anteisoheptadecanoyl-sn-glycerol 3-phosphate (14-methyl-hexadecanoyl, anteiso-C17) + Coenzyme A  (cytosol)
   Genes: g.1356.peg.494 and g.1356.peg.2582
   MetaNetX MNXR28663

83. anteisoheptadecanoyl-1-acylglycerol-3-phosphate O-acyltransferase, EC 2.3.1.51
   1-anteisoheptadecanoyl-sn-glycerol 3-phosphate (14-methyl-hexadecanoyl, anteiso-C17) + fa12coa,Anteiso-C17:0 CoA Anteisoheptadecanoyl-CoA → Coenzyme A + 1,2-dianteisoheptadecanoyl-sn-glycerol 3-phosphate (14-methyl-hexadecanoyl, anteiso-C17)  (cytosol)
   Genes: g.1356.peg.10 or g.1356.peg.1081
   MetaNetX MNXR28671

84. anteisoheptadecanoyl-phosphatidate cytidylyltransferase, EC 2.7.7.41
   CTP + proton + 1,2-dianteisoheptadecanoyl-sn-glycerol 3-phosphate (14-methyl-hexadecanoyl, anteiso-C17) → CDP-1,2-dianteisoheptadecanoylglycerol (14-methyl-hexadecanoyl, anteiso-C17) + Diphosphate  (cytosol)
   Genes: g.1356.peg.2249
   MetaNetX MNXR80502

85. anteisoheptadecanoyl-CDPdiacylglycerolsn-glycerol-3-phosphate 3-phosphatidyltransferase, EC 2.7.8.5
   CDP-1,2-dianteisoheptadecanoylglycerol (14-methyl-hexadecanoyl, anteiso-C17) + Glycerol 3-phosphate → CMP + proton + Phosphatidylglycerophosphate (14-methyl-hexadecanoyl, anteiso-C17)  (cytosol)
   Genes: g.1356.peg.1274 or g.1356.peg.2538
   MetaNetX MNXR28717

86. anteisoheptadecanoyl-Phosphatidylglycerophosphate phosphohydrolase, EC 3.1.3.27
   Water + Phosphatidylglycerophosphate (14-methyl-hexadecanoyl, anteiso-C17) → Phosphatidylglycerol (14-methyl-hexadecanoyl, anteiso-C17) + hydrogenphosphate  (cytosol)
   MetaNetX MNXR28723

87. anteisoheptadecanoyl-CDPdiacylglycerol-serine O-phosphatidyltransferase, EC 2.7.8.8
   CDP-1,2-dianteisoheptadecanoylglycerol (14-methyl-hexadecanoyl, anteiso-C17) + L-serine → CMP + proton + Phosphatidylserine (14-methyl-hexadecanoyl, anteiso-C17)  (cytosol)
   Genes: g.1356.peg.1503
   MetaNetX MNXR28684

88. anteisoheptadecanoyl-phosphatidylserine decarboxylase, EC 4.1.1.65
   proton + Phosphatidylserine (14-methyl-hexadecanoyl, anteiso-C17) → Carbon dioxide + Phosphatidylethanolamine (14-methyl-hexadecanoyl, anteiso-C17)  (cytosol)
   Genes: g.1356.peg.1423
   MetaNetX MNXR28690

89. anteisoheptadecanoyl-phosphatidic acid phosphatase, EC 3.1.3.4
   Water + 1,2-dianteisoheptadecanoyl-sn-glycerol 3-phosphate (14-methyl-hexadecanoyl, anteiso-C17) → 1,2-Dianteisoheptadecanoyl-sn-glycerol + hydrogenphosphate  (cytosol)
   MetaNetX MNXR28696

90. anteisoheptadecanoyl-UDP-glucosyltransferase (monoglucosyl)
   1,2-Dianteisoheptadecanoyl-sn-glycerol + UDPglucose ⇌ proton + Monoglucosyl-1,2 dianteisoheptadecanoylglycerol + UDP  (cytosol)
   MetaNetX MNXR80529